Biosynthesis of cofactors - Acinetobacter baumannii ZW85-1 (part 1 of 2)
KEGG pathway abaz01240
Organism: Acinetobacter baumannii ZW85-1 (Prokaryotes > Bacteria > other Gammaproteobacteria > Acinetobacter)
Derived from the reference map by orthology, which does not show that the pathway is active here.
Class: Pathway map

Heme biosynthesis, plants and bacteria, glutamate => heme (module M00121, complete in this genome)
1. L-Glutamate => L-Glutamyl-tRNA(Glu). tRNA(Glu) + L-Glutamate + ATP <=> L-Glutamyl-tRNA(Glu) + Diphosphate + AMP (R05578, EC 6.1.1.17). Catalysed by glutamyl-tRNA synthetase: P795_1370.
2. L-Glutamyl-tRNA(Glu) => (S)-4-Amino-5-oxopentanoate. L-Glutamyl-tRNA(Glu) + NADPH + H+ <=> (S)-4-Amino-5-oxopentanoate + tRNA(Glu) + NADP+ (R04109, EC 1.2.1.70). Catalysed by glutamyl-tRNA reductase: P795_13525.
3. (S)-4-Amino-5-oxopentanoate => 5-Aminolevulinate. 5-Aminolevulinate <=> (S)-4-Amino-5-oxopentanoate (R02272, EC 5.4.3.8). Catalysed by glutamate-1-semialdehyde 2,1-aminomutase: P795_4630.
4. 5-Aminolevulinate => Porphobilinogen. 2 5-Aminolevulinate <=> Porphobilinogen + 2 H2O (R00036, EC 4.2.1.24). Catalysed by porphobilinogen synthase: P795_13230.
5. Porphobilinogen => Hydroxymethylbilane. 4 Porphobilinogen + H2O <=> Hydroxymethylbilane + 4 Ammonia (R00084, EC 2.5.1.61). Catalysed by hydroxymethylbilane synthase: P795_15940.
6. Hydroxymethylbilane => Uroporphyrinogen III. Hydroxymethylbilane <=> Uroporphyrinogen III + H2O (R03165, EC 4.2.1.75). Catalysed by uroporphyrinogen-III synthase: P795_15935.
7. Uroporphyrinogen III => Coproporphyrinogen III. Uroporphyrinogen III <=> Coproporphyrinogen III + 4 CO2 (R03197, EC 4.1.1.37). Catalysed by uroporphyrinogen decarboxylase: P795_5070.
8. Coproporphyrinogen III => Protoporphyrinogen IX. Coproporphyrinogen III + Oxygen <=> Protoporphyrinogen IX + 2 CO2 + 2 H2O (R03220, EC 1.3.3.3). Catalysed by coproporphyrinogen III oxidase: P795_1865.
9. Protoporphyrinogen IX => Protoporphyrin. Protoporphyrinogen IX + 3 Acceptor <=> Protoporphyrin + 3 Reduced acceptor (R12605, EC 1.3.99.-). Catalysed by protoporphyrinogen IX oxidase: P795_13460.
10. Protoporphyrin => Heme. Protoporphyrin + Fe2+ <=> Heme + 2 H+ (R00310, EC 4.98.1.1). Catalysed by protoporphyrin/coproporphyrin ferrochelatase: P795_15390.

Pimeloyl-ACP biosynthesis, BioC-BioH pathway, malonyl-ACP => pimeloyl-ACP (module M00572, complete in this genome)
1. Malonyl-[acyl-carrier protein] => Malonyl-[acp] methyl ester. S-Adenosyl-L-methionine + Malonyl-[acyl-carrier protein] <=> S-Adenosyl-L-homocysteine + Malonyl-[acp] methyl ester (R09543, EC 2.1.1.197). Catalysed by malonyl-CoA O-methyltransferase: P795_13650.
2. Malonyl-[acp] methyl ester => 3-Ketoglutaryl-[acp] methyl ester. Malonyl-[acp] methyl ester + Malonyl-[acyl-carrier protein] <=> 3-Ketoglutaryl-[acp] methyl ester + CO2 + Acyl-carrier protein (R10115, EC 2.3.1.41). Catalysed by 3-oxoacyl-[acyl-carrier-protein] synthase I: P795_13455, P795_16805.
3. 3-Ketoglutaryl-[acp] methyl ester => 3-Hydroxyglutaryl-[acp] methyl ester. 3-Ketoglutaryl-[acp] methyl ester + NADPH + H+ <=> 3-Hydroxyglutaryl-[acp] methyl ester + NADP+ (R10116, EC 1.1.1.100). Catalysed by 3-oxoacyl-[acyl-carrier protein] reductase: P795_10160, P795_13600, P795_6690, P795_7500.
4. 3-Hydroxyglutaryl-[acp] methyl ester => Enoylglutaryl-[acp] methyl ester. 3-Hydroxyglutaryl-[acp] methyl ester <=> Enoylglutaryl-[acp] methyl ester + H2O (R10117, EC 4.2.1.59). Catalysed by 3-hydroxyacyl-[acyl-carrier-protein] dehydratase: P795_7030.
5. Enoylglutaryl-[acp] methyl ester => Glutaryl-[acp] methyl ester. Enoylglutaryl-[acp] methyl ester + NADPH + H+ <=> Glutaryl-[acp] methyl ester + NADP+ (R10118, EC 1.3.1.10). Catalysed by enoyl-[acyl-carrier protein] reductase I: P795_14720.
6. Glutaryl-[acp] methyl ester => 3-Ketopimeloyl-[acp] methyl ester. Glutaryl-[acp] methyl ester + Malonyl-[acyl-carrier protein] <=> 3-Ketopimeloyl-[acp] methyl ester + CO2 + Acyl-carrier protein (R10119, EC 2.3.1.41). Catalysed by 3-oxoacyl-[acyl-carrier-protein] synthase I: P795_13455, P795_16805.
7. 3-Ketopimeloyl-[acp] methyl ester => 3-Hydroxypimeloyl-[acp] methyl ester. 3-Ketopimeloyl-[acp] methyl ester + NADPH + H+ <=> 3-Hydroxypimeloyl-[acp] methyl ester + NADP+ (R10120, EC 1.1.1.100). Catalysed by 3-oxoacyl-[acyl-carrier protein] reductase: P795_10160, P795_13600, P795_6690, P795_7500.
8. 3-Hydroxypimeloyl-[acp] methyl ester => Enoylpimeloyl-[acp] methyl ester. 3-Hydroxypimeloyl-[acp] methyl ester <=> Enoylpimeloyl-[acp] methyl ester + H2O (R10121, EC 4.2.1.59). Catalysed by 3-hydroxyacyl-[acyl-carrier-protein] dehydratase: P795_7030.
9. Enoylpimeloyl-[acp] methyl ester => Pimeloyl-[acyl-carrier protein] methyl ester. Enoylpimeloyl-[acp] methyl ester + NADPH + H+ <=> Pimeloyl-[acyl-carrier protein] methyl ester + NADP+ (R10122, EC 1.3.1.10). Catalysed by enoyl-[acyl-carrier protein] reductase I: P795_14720.
10. Pimeloyl-[acyl-carrier protein] methyl ester => Pimeloyl-[acyl-carrier protein]. Pimeloyl-[acyl-carrier protein] methyl ester + H2O <=> Pimeloyl-[acyl-carrier protein] + Methanol (R09725, EC 3.1.1.85). Catalysed by pimeloyl-[acyl-carrier protein] methyl ester esterase: P795_13665.

Siroheme biosynthesis, glutamyl-tRNA => siroheme (module M00846, complete in this genome)
1. L-Glutamyl-tRNA(Glu) => (S)-4-Amino-5-oxopentanoate. Reaction R04109 (P795_13525), as in step 2 of module M00121.
2. (S)-4-Amino-5-oxopentanoate => 5-Aminolevulinate. Reaction R02272 (P795_4630), as in step 3 of module M00121.
3. 5-Aminolevulinate => Porphobilinogen. Reaction R00036 (P795_13230), as in step 4 of module M00121.
4. Porphobilinogen => Hydroxymethylbilane. Reaction R00084 (P795_15940), as in step 5 of module M00121.
5. Hydroxymethylbilane => Uroporphyrinogen III. Reaction R03165 (P795_15935), as in step 6 of module M00121.
6. Uroporphyrinogen III => Precorrin 2. 2 S-Adenosyl-L-methionine + Uroporphyrinogen III <=> 2 S-Adenosyl-L-homocysteine + Precorrin 2 (R03194, EC 2.1.1.107). Catalysed by uroporphyrin-III C-methyltransferase / precorrin-2 dehydrogenase / sirohydrochlorin ferrochelatase: P795_3515.
7. Precorrin 2 => Sirohydrochlorin. Precorrin 2 + NAD+ <=> Sirohydrochlorin + NADH + H+ (R03947, EC 1.3.1.76). Catalysed by uroporphyrin-III C-methyltransferase / precorrin-2 dehydrogenase / sirohydrochlorin ferrochelatase: P795_3515.
8. Sirohydrochlorin => Siroheme. Siroheme + 2 H+ <=> Fe2+ + Sirohydrochlorin (R02864, EC 4.99.1.4). Catalysed by uroporphyrin-III C-methyltransferase / precorrin-2 dehydrogenase / sirohydrochlorin ferrochelatase: P795_3515.

Tetrahydrofolate biosynthesis, GTP => THF (module M00126, complete in this genome)
1. GTP => Formamidopyrimidine nucleoside triphosphate. GTP + H2O <=> Formamidopyrimidine nucleoside triphosphate (R00428, EC 3.5.4.16). Catalysed by GTP cyclohydrolase IA: P795_5095.
2. Formamidopyrimidine nucleoside triphosphate => 2,5-Diaminopyrimidine nucleoside triphosphate. Formamidopyrimidine nucleoside triphosphate + H2O <=> 2,5-Diaminopyrimidine nucleoside triphosphate + Formate (R05046, EC 3.5.4.16). Catalysed by GTP cyclohydrolase IA: P795_5095.
3. 2,5-Diaminopyrimidine nucleoside triphosphate <=> 2,5-Diamino-6-(5'-triphosphoryl-3',4'-trihydroxy-2'-oxopentyl)-amino-4-oxopyrimidine (R05048, EC 3.5.4.16). Catalysed by GTP cyclohydrolase IA: P795_5095.
4. 2,5-Diamino-6-(5'-triphosphoryl-3',4'-trihydroxy-2'-oxopentyl)-amino-4-oxopyrimidine => 7,8-Dihydroneopterin 3'-triphosphate. 7,8-Dihydroneopterin 3'-triphosphate + H2O <=> 2,5-Diamino-6-(5'-triphosphoryl-3',4'-trihydroxy-2'-oxopentyl)-amino-4-oxopyrimidine (R04639, EC 3.5.4.16). Catalysed by GTP cyclohydrolase IA: P795_5095.
5. 7,8-Dihydroneopterin 3'-triphosphate => Dihydroneopterin phosphate. Reaction R04638. No gene is listed for this step.
6. Dihydroneopterin phosphate => 7,8-Dihydroneopterin. Reaction R04621. No gene is listed for this step.
- Alternative to steps 5-6: 7,8-Dihydroneopterin 3'-triphosphate => 7,8-Dihydroneopterin. 7,8-Dihydroneopterin 3'-triphosphate + 3 H2O <=> 7,8-Dihydroneopterin + 3 Orthophosphate (R04620, EC 3.1.3.1). Catalysed by alkaline phosphatase D: P795_3750.
7. 7,8-Dihydroneopterin => 6-(Hydroxymethyl)-7,8-dihydropterin. 7,8-Dihydroneopterin <=> Glycolaldehyde + 6-(Hydroxymethyl)-7,8-dihydropterin (R03504, EC 4.1.2.25). Catalysed by 7,8-dihydroneopterin aldolase/epimerase/oxygenase: P795_6240.
8. 6-(Hydroxymethyl)-7,8-dihydropterin => 6-Hydroxymethyl-7,8-dihydropterin diphosphate. ATP + 6-(Hydroxymethyl)-7,8-dihydropterin <=> AMP + 6-Hydroxymethyl-7,8-dihydropterin diphosphate (R03503, EC 2.7.6.3). Catalysed by 2-amino-4-hydroxy-6-hydroxymethyldihydropteridine diphosphokinase: P795_14500, P795_6245.
9. From the product of step 7: 6-(Hydroxymethyl)-7,8-dihydropterin => Dihydropteroate. 6-(Hydroxymethyl)-7,8-dihydropterin + 4-Aminobenzoate <=> Dihydropteroate + H2O (R03066, EC 2.5.1.15). Catalysed by dihydropteroate synthase: P795_3735.
10. From the product of step 8: 6-Hydroxymethyl-7,8-dihydropterin diphosphate => Dihydropteroate. 6-Hydroxymethyl-7,8-dihydropterin diphosphate + 4-Aminobenzoate <=> Diphosphate + Dihydropteroate (R03067, EC 2.5.1.15). Catalysed by dihydropteroate synthase: P795_3735.
11. Dihydropteroate => Dihydrofolate. ATP + Dihydropteroate + L-Glutamate <=> ADP + Orthophosphate + Dihydrofolate (R02237, EC 6.3.2.12, 6.3.2.17). Catalysed by dihydrofolate synthase / folylpolyglutamate synthase: P795_2820.
12. Dihydrofolate <=> Tetrahydrofolate. Tetrahydrofolate + NAD+ <=> Dihydrofolate + NADH + H+ (R00936, EC 1.5.1.3). Catalysed by dihydrofolate reductase: P795_15005. Alternatively: Tetrahydrofolate + NADP+ <=> Dihydrofolate + NADPH + H+ (R00939, EC 1.5.1.3). Catalysed by dihydrofolate reductase: P795_15005.

Pyrimidine ribonucleotide biosynthesis, UMP => UDP/UTP,CDP/CTP (module M00052, complete in this genome)
1. UMP <=> UDP. ATP + UMP <=> ADP + UDP (R00158, EC 2.7.4.22). Catalysed by uridylate kinase: P795_6985.
2. UDP <=> UTP. ATP + UDP <=> ADP + UTP (R00156, EC 2.7.4.6). Catalysed by nucleoside-diphosphate kinase: P795_14800.
3. UTP => CTP. ATP + UTP + Ammonia <=> ADP + Orthophosphate + CTP (R00571, EC 6.3.4.2). Catalysed by CTP synthase: P795_7405. Alternatively: ATP + UTP + L-Glutamine + H2O <=> ADP + Orthophosphate + CTP + L-Glutamate (R00573, EC 6.3.4.2). Catalysed by CTP synthase: P795_7405.
4. CTP <=> CDP. ATP + CDP <=> ADP + CTP (R00570, EC 2.7.4.6). Catalysed by nucleoside-diphosphate kinase: P795_14800.

Coenzyme A biosynthesis, pantothenate => CoA (module M00120, complete in this genome)
1. Pantothenate => D-4'-Phosphopantothenate. ATP + Pantothenate <=> ADP + D-4'-Phosphopantothenate (R03018, EC 2.7.1.33). Catalysed by type III pantothenate kinase: P795_13720.
2. D-4'-Phosphopantothenate => (R)-4'-Phosphopantothenoyl-L-cysteine. CTP + D-4'-Phosphopantothenate + L-Cysteine <=> CMP + Diphosphate + (R)-4'-Phosphopantothenoyl-L-cysteine (R04231, EC 6.3.2.5). Catalysed by phosphopantothenoylcysteine decarboxylase / phosphopantothenate---cysteine ligase: P795_2555.
3. (R)-4'-Phosphopantothenoyl-L-cysteine => Pantetheine 4'-phosphate. (R)-4'-Phosphopantothenoyl-L-cysteine <=> Pantetheine 4'-phosphate + CO2 (R03269, EC 4.1.1.36). Catalysed by phosphopantothenoylcysteine decarboxylase / phosphopantothenate---cysteine ligase: P795_2555.
4. Pantetheine 4'-phosphate => Dephospho-CoA. ATP + Pantetheine 4'-phosphate <=> Diphosphate + Dephospho-CoA (R03035, EC 2.7.7.3). Catalysed by pantetheine-phosphate adenylyltransferase: P795_13490.
5. Dephospho-CoA => CoA. ATP + Dephospho-CoA <=> ADP + CoA (R00130, EC 2.7.1.24). Catalysed by dephospho-CoA kinase: P795_15645.

Biotin biosynthesis, pimeloyl-ACP/CoA => biotin (module M00123, complete in this genome)
1. Pimeloyl-[acyl-carrier protein] => 8-Amino-7-oxononanoate. Pimeloyl-[acyl-carrier protein] + L-Alanine <=> 8-Amino-7-oxononanoate + Acyl-carrier protein + CO2 (R10124, EC 2.3.1.47). Catalysed by 8-amino-7-oxononanoate synthase: P795_13655.
2. New starting compound: Pimeloyl-CoA => 8-Amino-7-oxononanoate. Pimeloyl-CoA + L-Alanine <=> 8-Amino-7-oxononanoate + CoA + CO2 (R03210, EC 2.3.1.47). Catalysed by 8-amino-7-oxononanoate synthase: P795_13655.
3. 8-Amino-7-oxononanoate => 7,8-Diaminononanoate. S-Adenosyl-L-methionine + 8-Amino-7-oxononanoate <=> S-Adenosyl-4-methylthio-2-oxobutanoate + 7,8-Diaminononanoate (R03231, EC 2.6.1.62). Catalysed by adenosylmethionine---8-amino-7-oxononanoate aminotransferase: P795_13660.
4. 7,8-Diaminononanoate => Dethiobiotin. ATP + 7,8-Diaminononanoate + CO2 <=> ADP + Orthophosphate + Dethiobiotin (R03182, EC 6.3.3.3). Catalysed by dethiobiotin synthetase: P795_13645.
5. Dethiobiotin => Biotin. Dethiobiotin + Sulfur donor + 2 S-Adenosyl-L-methionine + 2 e- + 2 H+ <=> Biotin + 2 L-Methionine + 2 5'-Deoxyadenosine (R01078, EC 2.8.1.6). Catalysed by biotin synthase: P795_9630.

Adenine ribonucleotide biosynthesis, IMP => ADP,ATP (module M00049, complete in this genome)
1. IMP => N6-(1,2-Dicarboxyethyl)-AMP. GTP + IMP + L-Aspartate <=> GDP + Orthophosphate + N6-(1,2-Dicarboxyethyl)-AMP (R01135, EC 6.3.4.4). Catalysed by adenylosuccinate synthase: P795_11590.
2. N6-(1,2-Dicarboxyethyl)-AMP => AMP. N6-(1,2-Dicarboxyethyl)-AMP <=> Fumarate + AMP (R01083, EC 4.3.2.2). Catalysed by adenylosuccinate lyase: P795_4750.
3. AMP => ADP. ATP + AMP <=> 2 ADP (R00127, EC 2.7.4.3). Catalysed by adenylate kinase: P795_12590.
4. ADP => ATP. ATP + NDP <=> ADP + Nucleoside triphosphate (R00331, EC 2.7.4.6). Catalysed by nucleoside-diphosphate kinase: P795_14800.

Lipoic acid biosynthesis, plants and bacteria, octanoyl-ACP => dihydrolipoyl-E2/H (module M00881, complete in this genome)
1. Octanoyl-[acp] => [Lipoyl-carrier protein E2]-N6-octanoyl-L-lysine. Octanoyl-[acp] + Lipoyl-carrier protein E2 <=> [Lipoyl-carrier protein E2]-N6-octanoyl-L-lysine + Acyl-carrier protein (R12427, EC 2.3.1.181). Catalysed by lipoyl(octanoyl) transferase: P795_3550.
2. [Lipoyl-carrier protein E2]-N6-octanoyl-L-lysine => Enzyme N6-(dihydrolipoyl)lysine. [Lipoyl-carrier protein E2]-N6-octanoyl-L-lysine + [Fe-S] cluster scaffold protein carrying a [4Fe-4S]2+ cluster + 2 S-Adenosyl-L-methionine + 2 Reduced [2Fe-2S] ferredoxin + 8 H+ <=> Enzyme N6-(dihydrolipoyl)lysine + [Fe-S] cluster scaffold protein + 2 Hydrogen sulfide + 4 Fe2+ + 2 L-Methionine + 2 5'-Deoxyadenosine + 2 Oxidized [2Fe-2S] ferredoxin (R12423, EC 2.8.1.8). Catalysed by lipoyl synthase: P795_5245, P795_8735.
3. From the substrate of step 1: Octanoyl-[acp] => [Glycine cleavage system H]-N6-octanoyl-L-lysine. Octanoyl-[acp] + Glycine cleavage system H <=> [Glycine cleavage system H]-N6-octanoyl-L-lysine + Acyl-carrier protein (R12428, EC 2.3.1.181). Catalysed by lipoyl(octanoyl) transferase: P795_3550.
4. [Glycine cleavage system H]-N6-octanoyl-L-lysine => Dihydrolipoylprotein. [Glycine cleavage system H]-N6-octanoyl-L-lysine + [Fe-S] cluster scaffold protein carrying a [4Fe-4S]2+ cluster + 2 S-Adenosyl-L-methionine + 2 Reduced [2Fe-2S] ferredoxin + 8 H+ <=> Dihydrolipoylprotein + [Fe-S] cluster scaffold protein + 2 Hydrogen sulfide + 4 Fe2+ + 2 L-Methionine + 2 5'-Deoxyadenosine + 2 Oxidized [2Fe-2S] ferredoxin (R12424, EC 2.8.1.8). Catalysed by lipoyl synthase: P795_5245, P795_8735.

Glutathione biosynthesis, glutamate => glutathione (module M00118, complete in this genome)
1. L-Glutamate => gamma-L-Glutamyl-L-cysteine. ATP + L-Glutamate + L-Cysteine <=> ADP + Orthophosphate + gamma-L-Glutamyl-L-cysteine (R00894, EC 6.3.2.2). Catalysed by glutamate---cysteine ligase: P795_0565.
2. gamma-L-Glutamyl-L-cysteine => Glutathione. ATP + gamma-L-Glutamyl-L-cysteine + Glycine <=> ADP + Orthophosphate + Glutathione (R00497, EC 6.3.2.3). Catalysed by glutathione synthase: P795_0730.

Riboflavin biosynthesis, plants and bacteria, GTP => riboflavin/FMN/FAD (module M00125, partly present)
1. GTP => 2,5-Diamino-6-(5-phospho-D-ribosylamino)pyrimidin-4(3H)-one. GTP + 4 H2O <=> Formate + 2,5-Diamino-6-(5-phospho-D-ribosylamino)pyrimidin-4(3H)-one + 2 Orthophosphate (R00425, EC 3.5.4.25). Catalysed by GTP cyclohydrolase II: P795_1870; 3,4-dihydroxy 2-butanone 4-phosphate synthase / GTP cyclohydrolase II: P795_0445.
2. 2,5-Diamino-6-(5-phospho-D-ribosylamino)pyrimidin-4(3H)-one => 5-Amino-6-(5'-phosphoribosylamino)uracil. 2,5-Diamino-6-(5-phospho-D-ribosylamino)pyrimidin-4(3H)-one + H2O <=> 5-Amino-6-(5'-phosphoribosylamino)uracil + Ammonia (R03459, EC 3.5.4.26). Catalysed by diaminohydroxyphosphoribosylaminopyrimidine deaminase / 5-amino-6-(5-phosphoribosylamino)uracil reductase: P795_16130.
3. 5-Amino-6-(5'-phosphoribosylamino)uracil => 5-Amino-6-(5'-phospho-D-ribitylamino)uracil. 5-Amino-6-(5'-phospho-D-ribitylamino)uracil + NADP+ <=> 5-Amino-6-(5'-phosphoribosylamino)uracil + NADPH + H+ (R03458, EC 1.1.1.193). Catalysed by diaminohydroxyphosphoribosylaminopyrimidine deaminase / 5-amino-6-(5-phosphoribosylamino)uracil reductase: P795_16130.
4. 5-Amino-6-(5'-phospho-D-ribitylamino)uracil => 5-Amino-6-(1-D-ribitylamino)uracil. Reaction R07280. No gene is listed for this step.
5. New starting compound: D-Ribulose 5-phosphate => L-3,4-Dihydroxybutan-2-one 4-phosphate. D-Ribulose 5-phosphate <=> L-3,4-Dihydroxybutan-2-one 4-phosphate + Formate (R07281, EC 4.1.99.12). Catalysed by 3,4-dihydroxy 2-butanone 4-phosphate synthase: P795_13575; 3,4-dihydroxy 2-butanone 4-phosphate synthase / GTP cyclohydrolase II: P795_0445.
6. 5-Amino-6-(1-D-ribitylamino)uracil + L-3,4-Dihydroxybutan-2-one 4-phosphate => 6,7-Dimethyl-8-(D-ribityl)lumazine. 5-Amino-6-(1-D-ribitylamino)uracil + L-3,4-Dihydroxybutan-2-one 4-phosphate <=> 6,7-Dimethyl-8-(D-ribityl)lumazine + 2 H2O + Orthophosphate (R04457, EC 2.5.1.78). Catalysed by 6,7-dimethyl-8-ribityllumazine synthase: P795_0440.
7. 6,7-Dimethyl-8-(D-ribityl)lumazine => Riboflavin. 2 6,7-Dimethyl-8-(D-ribityl)lumazine <=> Riboflavin + 5-Amino-6-(1-D-ribitylamino)uracil (R00066, EC 2.5.1.9). Catalysed by riboflavin synthase: P795_16120.
8. Riboflavin => FMN. ATP + Riboflavin <=> ADP + FMN (R00549, EC 2.7.1.26). Catalysed by riboflavin kinase / FMN adenylyltransferase: P795_17125.
9. FMN => FAD. ATP + FMN <=> Diphosphate + FAD (R00161, EC 2.7.7.2). Catalysed by riboflavin kinase / FMN adenylyltransferase: P795_17125.

Ubiquinone biosynthesis, prokaryotes, chorismate (+ polyprenyl-PP) => ubiquinol (module M00117, partly present)
1. Chorismate <=> 4-Hydroxybenzoate. 4-Hydroxybenzoate + Pyruvate <=> Chorismate (R01302, EC 4.1.3.40). Catalysed by chorismate lyase: P795_5160.
2. 4-Hydroxybenzoate + all-trans-Polyprenyl diphosphate => 4-Hydroxy-3-polyprenylbenzoate. all-trans-Polyprenyl diphosphate + 4-Hydroxybenzoate <=> 4-Hydroxy-3-polyprenylbenzoate + Diphosphate (R05000, EC 2.5.1.39). Catalysed by 4-hydroxybenzoate polyprenyltransferase: P795_5165.
3. 4-Hydroxy-3-polyprenylbenzoate => 2-Polyprenylphenol. Reaction R04985. No gene is listed for this step.
4. 2-Polyprenylphenol => 2-Polyprenyl-6-hydroxyphenol. 2-Polyprenylphenol + NADPH + H+ + Oxygen <=> 2-Polyprenyl-6-hydroxyphenol + NADP+ + H2O (R08768, EC 1.14.13.240). Catalysed by 2-polyprenylphenol 6-hydroxylase: P795_12140.
5. 2-Polyprenyl-6-hydroxyphenol => 2-Polyprenyl-6-methoxyphenol. 2-Polyprenyl-6-hydroxyphenol + S-Adenosyl-L-methionine <=> 2-Polyprenyl-6-methoxyphenol + S-Adenosyl-L-homocysteine (R08769, EC 2.1.1.222). Catalysed by 2-polyprenyl-6-hydroxyphenyl methylase / 3-demethylubiquinone-9 3-methyltransferase: P795_17055.
6. 2-Polyprenyl-6-methoxyphenol => 2-Methoxy-6-all-trans-polyprenyl-1,4-benzoquinol. 2-Polyprenyl-6-methoxyphenol + Oxygen <=> 2-Methoxy-6-all-trans-polyprenyl-1,4-benzoquinol + H2O (R12658, EC 1.14.13.-). Catalysed by 2-octaprenyl-6-methoxyphenol hydroxylase: P795_12145.
7. 2-Methoxy-6-all-trans-polyprenyl-1,4-benzoquinol => 5-Methoxy-2-methyl-3-(all-trans-polyprenyl)benzene-1,4-diol. S-Adenosyl-L-methionine + 2-Methoxy-6-all-trans-polyprenyl-1,4-benzoquinol <=> S-Adenosyl-L-homocysteine + 5-Methoxy-2-methyl-3-(all-trans-polyprenyl)benzene-1,4-diol (R09737, EC 2.1.1.201). Catalysed by demethylmenaquinone methyltransferase / 2-methoxy-6-polyprenyl-1,4-benzoquinol methylase: P795_15535.
